Pathway: Inositol phosphate metabolism - Mesorhizobium sp. AaZ16
KEGG pathway meaa00562
Organism: Mesorhizobium sp. AaZ16 (Prokaryotes > Bacteria > Alphaproteobacteria > Mesorhizobium)
Genes are placed on KEGG's reference pathway by orthology. The organism may not use every step.
Class: Metabolism > Carbohydrate metabolism

Reactions:
* 1D-myo-Inositol 3-phosphate => myo-Inositol. 1D-myo-Inositol 3-phosphate + H2O <=> myo-Inositol + Orthophosphate (R01187, EC 3.1.3.25). Catalysed by myo-inositol-1(or 4)-monophosphatase: ACG873_04135, ACG873_07555, ACG873_22440, ACG873_26005.
* Inositol 1-phosphate => myo-Inositol. Inositol 1-phosphate + H2O <=> myo-Inositol + Orthophosphate (R01185, EC 3.1.3.25). Catalysed by myo-inositol-1(or 4)-monophosphatase: ACG873_04135, ACG873_07555, ACG873_22440, ACG873_26005.
* myo-Inositol <=> 2,4,6/3,5-Pentahydroxycyclohexanone. myo-Inositol + NAD+ <=> 2,4,6/3,5-Pentahydroxycyclohexanone + NADH + H+ (R01183, EC 1.1.1.18). Catalysed by myo-inositol 2-dehydrogenase / D-chiro-inositol 1-dehydrogenase: ACG873_17000, iolG (ACG873_21130), ACG873_24460, ACG873_25425.
* 2,4,6/3,5-Pentahydroxycyclohexanone <=> 3D-3,5/4-Trihydroxycyclohexane-1,2-dione. 2,4,6/3,5-Pentahydroxycyclohexanone <=> 3D-3,5/4-Trihydroxycyclohexane-1,2-dione + H2O (R02782, EC 4.2.1.44). Catalysed by inosose dehydratase: ACG873_17430, iolE (ACG873_26700).
* 3D-3,5/4-Trihydroxycyclohexane-1,2-dione => 5-Deoxy-D-glucuronate. 3D-3,5/4-Trihydroxycyclohexane-1,2-dione + H2O <=> 5-Deoxy-D-glucuronate (R08603, EC 3.7.1.22). Catalysed by 3D-(3,5/4)-trihydroxycyclohexane-1,2-dione acylhydrolase (decyclizing): iolD (ACG873_26695).
* 5-Deoxy-D-glucuronate <=> 2-Deoxy-5-keto-D-gluconic acid (R08503, EC 5.3.1.30). Catalysed by 5-deoxy-glucuronate isomerase: iolB (ACG873_26710).
* 2-Deoxy-5-keto-D-gluconic acid => 2-Deoxy-5-keto-D-gluconic acid 6-phosphate. 2-Deoxy-5-keto-D-gluconic acid + ATP <=> 2-Deoxy-5-keto-D-gluconic acid 6-phosphate + ADP (R05661, EC 2.7.1.92). Catalysed by 5-dehydro-2-deoxygluconokinase: iolC (ACG873_26690).
* 3-Oxopropanoate => Acetyl-CoA. 3-Oxopropanoate + CoA + NAD+ <=> Acetyl-CoA + CO2 + NADH + H+ (R00705, EC 1.2.1.18, 1.2.1.27). Catalysed by malonate-semialdehyde dehydrogenase (acetylating) / methylmalonate-semialdehyde dehydrogenase: ACG873_22725.
* 3-Oxopropanoate => Acetyl-CoA. 3-Oxopropanoate + CoA + NADP+ <=> Acetyl-CoA + CO2 + NADPH + H+ (R00706, EC 1.2.1.18). Catalysed by malonate-semialdehyde dehydrogenase (acetylating) / methylmalonate-semialdehyde dehydrogenase: ACG873_22725.
* Glycerone phosphate => D-Glyceraldehyde 3-phosphate. D-Glyceraldehyde 3-phosphate <=> Glycerone phosphate (R01015, EC 5.3.1.1). Catalysed by triosephosphate isomerase (TIM): tpiA (ACG873_11150).
* myo-Inositol 4-phosphate => myo-Inositol. myo-Inositol 4-phosphate + H2O <=> myo-Inositol + Orthophosphate (R01186, EC 3.1.3.25). Catalysed by myo-inositol-1(or 4)-monophosphatase: ACG873_04135, ACG873_07555, ACG873_22440, ACG873_26005.
* D-Glucose 6-phosphate <=> 1D-myo-Inositol 3-phosphate (R07324, EC 5.5.1.4). Catalysed by myo-inositol-1-phosphate synthase: ACG873_28965.
* 1D-chiro-Inositol <=> 1-Keto-D-chiro-inositol. 1D-chiro-Inositol + NAD+ <=> 1-Keto-D-chiro-inositol + NADH + H+ (R09951, EC 1.1.1.369). Catalysed by myo-inositol 2-dehydrogenase / D-chiro-inositol 1-dehydrogenase: ACG873_17000, iolG, ACG873_24460, ACG873_25425.
* 1-Keto-D-chiro-inositol <=> 2,4,6/3,5-Pentahydroxycyclohexanone (R09952, EC 5.3.99.11). Catalysed by 2-keto-myo-inositol isomerase: ACG873_21125, ACG873_31390.
